Pathway: Biosynthesis of secondary metabolites - Corynebacterium diphtheriae NCTC11397 (part 1 of 2)
KEGG pathway cdip01110
Organism: Corynebacterium diphtheriae NCTC11397 (Prokaryotes > Bacteria > Actinomycetota > Corynebacterium)
Derived from the reference map by orthology, which does not show that the pathway is active here.
Class: Pathway map

Valine/isoleucine biosynthesis, pyruvate => valine / 2-oxobutanoate => isoleucine (module M00019, complete in this genome):
(1) Pyruvate <=> (S)-2-Acetolactate. (S)-2-Acetolactate + CO2 <=> 2 Pyruvate (R00226, EC 2.2.1.6). Catalysed by acetolactate synthase I/II/III large subunit: ilvB (ERS451417_01008); acetolactate synthase I/III small subunit: ilvN (ERS451417_01009).
(2) (S)-2-Acetolactate <=> 3-Hydroxy-3-methyl-2-oxobutanoic acid (R05071, EC 1.1.1.86). Catalysed by ketol-acid reductoisomerase: ilvC (ERS451417_01010).
(3) 3-Hydroxy-3-methyl-2-oxobutanoic acid <=> (R)-2,3-Dihydroxy-3-methylbutanoate. (R)-2,3-Dihydroxy-3-methylbutanoate + NADP+ <=> 3-Hydroxy-3-methyl-2-oxobutanoic acid + NADPH + H+ (R04440, EC 1.1.1.86). Catalysed by ketol-acid reductoisomerase: ilvC.
Alternative to steps 2-3: (S)-2-Acetolactate => (R)-2,3-Dihydroxy-3-methylbutanoate. (R)-2,3-Dihydroxy-3-methylbutanoate + NADP+ <=> (S)-2-Acetolactate + NADPH + H+ (R04439, EC 1.1.1.86). Catalysed by ketol-acid reductoisomerase: ilvC.
(4) (R)-2,3-Dihydroxy-3-methylbutanoate <=> 3-Methyl-2-oxobutanoic acid. (R)-2,3-Dihydroxy-3-methylbutanoate <=> 3-Methyl-2-oxobutanoic acid + H2O (R04441, EC 4.2.1.9). Catalysed by dihydroxy-acid dehydratase: ilvD (ERS451417_01006).
(5) 3-Methyl-2-oxobutanoic acid <=> L-Valine. L-Valine + 2-Oxoglutarate <=> 3-Methyl-2-oxobutanoic acid + L-Glutamate (R01214, EC 2.6.1.42). Catalysed by branched-chain amino acid aminotransferase: ilvE (ERS451417_01660).
(6) New starting compound: 2-Oxobutanoate <=> (S)-2-Aceto-2-hydroxybutanoate. Pyruvate + 2-Oxobutanoate <=> (S)-2-Aceto-2-hydroxybutanoate + CO2 (R08648, EC 2.2.1.6). Catalysed by acetolactate synthase I/II/III large subunit: ilvB; acetolactate synthase I/III small subunit: ilvN.
(7) (S)-2-Aceto-2-hydroxybutanoate <=> (R)-3-Hydroxy-3-methyl-2-oxopentanoate (R05069, EC 1.1.1.86). Catalysed by ketol-acid reductoisomerase: ilvC.
(8) (R)-3-Hydroxy-3-methyl-2-oxopentanoate <=> (R)-2,3-Dihydroxy-3-methylpentanoate. (R)-2,3-Dihydroxy-3-methylpentanoate + NADP+ <=> (R)-3-Hydroxy-3-methyl-2-oxopentanoate + NADPH + H+ (R05068, EC 1.1.1.86). Catalysed by ketol-acid reductoisomerase: ilvC.
(9) (R)-2,3-Dihydroxy-3-methylpentanoate <=> (S)-3-Methyl-2-oxopentanoic acid. (R)-2,3-Dihydroxy-3-methylpentanoate <=> (S)-3-Methyl-2-oxopentanoic acid + H2O (R05070, EC 4.2.1.9). Catalysed by dihydroxy-acid dehydratase: ilvD.
(10) (S)-3-Methyl-2-oxopentanoic acid <=> L-Isoleucine. L-Isoleucine + 2-Oxoglutarate <=> (S)-3-Methyl-2-oxopentanoic acid + L-Glutamate (R02199, EC 2.6.1.42). Catalysed by branched-chain amino acid aminotransferase: ilvE.

Histidine biosynthesis, PRPP => histidine (module M00026, complete in this genome):
(1) 5-Phospho-alpha-D-ribose 1-diphosphate <=> 1-(5-Phospho-D-ribosyl)-ATP. 1-(5-Phospho-D-ribosyl)-ATP + Diphosphate <=> ATP + 5-Phospho-alpha-D-ribose 1-diphosphate (R01071, EC 2.4.2.17). Catalysed by ATP phosphoribosyltransferase: hisG (ERS451417_01256).
(2) 1-(5-Phospho-D-ribosyl)-ATP <=> Phosphoribosyl-AMP. 1-(5-Phospho-D-ribosyl)-ATP + H2O <=> Phosphoribosyl-AMP + Diphosphate (R04035, EC 3.6.1.31). Catalysed by phosphoribosyl-ATP pyrophosphohydrolase: hisE (ERS451417_01257).
(3) Phosphoribosyl-AMP <=> 5-(5-Phospho-D-ribosylaminoformimino)-1-(5-phosphoribosyl)-imidazole-4-carboxamide. Phosphoribosyl-AMP + H2O <=> 5-(5-Phospho-D-ribosylaminoformimino)-1-(5-phosphoribosyl)-imidazole-4-carboxamide (R04037, EC 3.5.4.19). Catalysed by phosphoribosyl-AMP cyclohydrolase: hisI (ERS451417_01579).
(4) 5-(5-Phospho-D-ribosylaminoformimino)-1-(5-phosphoribosyl)-imidazole-4-carboxamide <=> N-(5'-Phospho-D-1'-ribulosylformimino)-5-amino-1-(5''-phospho-D-ribosyl)-4-imidazolecarboxamide (R04640, EC 5.3.1.16). Catalysed by phosphoribosyl isomerase A: hisA (ERS451417_01582).
(5) N-(5'-Phospho-D-1'-ribulosylformimino)-5-amino-1-(5''-phospho-D-ribosyl)-4-imidazolecarboxamide <=> D-erythro-1-(Imidazol-4-yl)glycerol 3-phosphate. N-(5'-Phospho-D-1'-ribulosylformimino)-5-amino-1-(5''-phospho-D-ribosyl)-4-imidazolecarboxamide + L-Glutamine <=> D-erythro-1-(Imidazol-4-yl)glycerol 3-phosphate + 1-(5'-Phosphoribosyl)-5-amino-4-imidazolecarboxamide + L-Glutamate (R04558, EC 4.3.2.10). Catalysed by imidazole glycerol-phosphate synthase subunit HisF: hisF (ERS451417_01580); imidazole glycerol-phosphate synthase subunit HisH: hisH (ERS451417_01583).
(6) D-erythro-1-(Imidazol-4-yl)glycerol 3-phosphate <=> 3-(Imidazol-4-yl)-2-oxopropyl phosphate. D-erythro-1-(Imidazol-4-yl)glycerol 3-phosphate <=> 3-(Imidazol-4-yl)-2-oxopropyl phosphate + H2O (R03457, EC 4.2.1.19). Catalysed by imidazoleglycerol-phosphate dehydratase: hisB (ERS451417_01586).
(7) 3-(Imidazol-4-yl)-2-oxopropyl phosphate <=> L-Histidinol phosphate. L-Histidinol phosphate + 2-Oxoglutarate <=> 3-(Imidazol-4-yl)-2-oxopropyl phosphate + L-Glutamate (R03243, EC 2.6.1.9). Catalysed by histidinol-phosphate aminotransferase: pat (ERS451417_00145), hisC (ERS451417_01587), cobC (ERS451417_01693).
(8) L-Histidinol phosphate <=> L-Histidinol. L-Histidinol phosphate + H2O <=> L-Histidinol + Orthophosphate (R03013, EC 3.1.3.15). Catalysed by histidinol-phosphatase: hisN (ERS451417_00675).
(9) L-Histidinol <=> L-Histidinal. L-Histidinol + NAD+ <=> L-Histidinal + NADH + H+ (R03012, EC 1.1.1.23). Catalysed by histidinol dehydrogenase: hisD (ERS451417_01588).
(10) L-Histidinal <=> L-Histidine. L-Histidinal + H2O + NAD+ <=> L-Histidine + NADH + H+ (R01163, EC 1.1.1.23). Catalysed by histidinol dehydrogenase: hisD.

C5 isoprenoid biosynthesis, non-mevalonate pathway (module M00096, complete in this genome):
(1) D-Glyceraldehyde 3-phosphate + Pyruvate <=> 1-Deoxy-D-xylulose 5-phosphate. Pyruvate + D-Glyceraldehyde 3-phosphate <=> 1-Deoxy-D-xylulose 5-phosphate + CO2 (R05636, EC 2.2.1.7). Catalysed by 1-deoxy-D-xylulose-5-phosphate synthase: dxs (ERS451417_01420).
(2) 1-Deoxy-D-xylulose 5-phosphate <=> 2-C-Methyl-D-erythritol 4-phosphate. 2-C-Methyl-D-erythritol 4-phosphate + NADP+ <=> 1-Deoxy-D-xylulose 5-phosphate + NADPH + H+ (R05688, EC 1.1.1.267). Catalysed by 1-deoxy-D-xylulose-5-phosphate reductoisomerase: ispC (ERS451417_01525).
(3) 2-C-Methyl-D-erythritol 4-phosphate <=> 4-(Cytidine 5'-diphospho)-2-C-methyl-D-erythritol. 2-C-Methyl-D-erythritol 4-phosphate + CTP <=> 4-(Cytidine 5'-diphospho)-2-C-methyl-D-erythritol + Diphosphate (R05633, EC 2.7.7.60). Catalysed by 2-C-methyl-D-erythritol 4-phosphate cytidylyltransferase: ispD (ERS451417_01976).
(4) 4-(Cytidine 5'-diphospho)-2-C-methyl-D-erythritol <=> 2-Phospho-4-(cytidine 5'-diphospho)-2-C-methyl-D-erythritol. 4-(Cytidine 5'-diphospho)-2-C-methyl-D-erythritol + ATP <=> 2-Phospho-4-(cytidine 5'-diphospho)-2-C-methyl-D-erythritol + ADP (R05634, EC 2.7.1.148). Catalysed by 4-diphosphocytidyl-2-C-methyl-D-erythritol kinase: ispE (ERS451417_00781).
(5) 2-Phospho-4-(cytidine 5'-diphospho)-2-C-methyl-D-erythritol <=> 2-C-Methyl-D-erythritol 2,4-cyclodiphosphate. 2-Phospho-4-(cytidine 5'-diphospho)-2-C-methyl-D-erythritol <=> 2-C-Methyl-D-erythritol 2,4-cyclodiphosphate + CMP (R05637, EC 4.6.1.12). Catalysed by 2-C-methyl-D-erythritol 2,4-cyclodiphosphate synthase: ispF (ERS451417_01975).
(6) 2-C-Methyl-D-erythritol 2,4-cyclodiphosphate <=> 1-Hydroxy-2-methyl-2-butenyl 4-diphosphate. 2-C-Methyl-D-erythritol 2,4-cyclodiphosphate + 2 Reduced ferredoxin <=> 1-Hydroxy-2-methyl-2-butenyl 4-diphosphate + H2O + 2 Oxidized ferredoxin (R08689, EC 1.17.7.1). Catalysed by (E)-4-hydroxy-3-methylbut-2-enyl-diphosphate synthase: ispG (ERS451417_01523). Alternatively: 1-Hydroxy-2-methyl-2-butenyl 4-diphosphate + H2O + Oxidized flavodoxin <=> 2-C-Methyl-D-erythritol 2,4-cyclodiphosphate + Reduced flavodoxin (R10859, EC 1.17.7.3). Catalysed by (E)-4-hydroxy-3-methylbut-2-enyl-diphosphate synthase: ispG.
(7) 1-Hydroxy-2-methyl-2-butenyl 4-diphosphate <=> Isopentenyl diphosphate. 1-Hydroxy-2-methyl-2-butenyl 4-diphosphate + 2 Reduced ferredoxin + 2 H+ <=> Isopentenyl diphosphate + 2 Oxidized ferredoxin + H2O (R05884, EC 1.17.7.4). Catalysed by 4-hydroxy-3-methylbut-2-en-1-yl diphosphate reductase: ispH (ERS451417_00847).
(8) Isopentenyl diphosphate <=> Dimethylallyl diphosphate (R01123, EC 5.3.3.2). Catalysed by isopentenyl-diphosphate Delta-isomerase: idi (ERS451417_01747).

Shikimate pathway, phosphoenolpyruvate + erythrose-4P => chorismate (module M00022, complete in this genome):
(1) Phosphoenolpyruvate + D-Erythrose 4-phosphate <=> 2-Dehydro-3-deoxy-D-arabino-heptonate 7-phosphate. Phosphoenolpyruvate + D-Erythrose 4-phosphate + H2O <=> 2-Dehydro-3-deoxy-D-arabino-heptonate 7-phosphate + Orthophosphate (R01826, EC 2.5.1.54). Catalysed by 3-deoxy-7-phosphoheptulonate synthase: aroG (ERS451417_01640).
(2) 2-Dehydro-3-deoxy-D-arabino-heptonate 7-phosphate <=> 3-Dehydroquinate. 2-Dehydro-3-deoxy-D-arabino-heptonate 7-phosphate <=> 3-Dehydroquinate + Orthophosphate (R03083, EC 4.2.3.4). Catalysed by 3-dehydroquinate synthase: aroB (ERS451417_01343).
(3) 3-Dehydroquinate <=> 3-Dehydroshikimate. 3-Dehydroquinate <=> 3-Dehydroshikimate + H2O (R03084, EC 4.2.1.10). Catalysed by 3-dehydroquinate dehydratase II: aroD (ERS451417_01342).
(4) 3-Dehydroshikimate <=> Shikimate. Shikimate + NADP+ <=> 3-Dehydroshikimate + NADPH + H+ (R02413, EC 1.1.1.25). Catalysed by shikimate dehydrogenase: ERS451417_00909.
(5) Shikimate <=> Shikimate 3-phosphate. ATP + Shikimate <=> ADP + Shikimate 3-phosphate (R02412, EC 2.7.1.71). Catalysed by shikimate kinase: aroK (ERS451417_01344).
(6) Shikimate 3-phosphate <=> 5-O-(1-Carboxyvinyl)-3-phosphoshikimate. Phosphoenolpyruvate + Shikimate 3-phosphate <=> Orthophosphate + 5-O-(1-Carboxyvinyl)-3-phosphoshikimate (R03460, EC 2.5.1.19). Catalysed by 3-phosphoshikimate 1-carboxyvinyltransferase: aroA (ERS451417_00641).
(7) 5-O-(1-Carboxyvinyl)-3-phosphoshikimate <=> Chorismate. 5-O-(1-Carboxyvinyl)-3-phosphoshikimate <=> Chorismate + Orthophosphate (R01714, EC 4.2.3.5). Catalysed by chorismate synthase: aroC (ERS451417_01345).

Tryptophan biosynthesis, chorismate => tryptophan (module M00023, complete in this genome):
(1) Chorismate <=> Anthranilate. Chorismate + Ammonia <=> Anthranilate + Pyruvate + H2O (R00985, EC 4.1.3.27). Catalysed by anthranilate synthase component I: trpE (ERS451417_02377); anthranilate synthase component II: trpG (ERS451417_02378). Alternatively: Chorismate + L-Glutamine <=> Anthranilate + Pyruvate + L-Glutamate (R00986, EC 4.1.3.27). Catalysed by anthranilate synthase component I: trpE; anthranilate synthase component II: trpG.
(2) Anthranilate <=> N-(5-Phospho-D-ribosyl)anthranilate. N-(5-Phospho-D-ribosyl)anthranilate + Diphosphate <=> Anthranilate + 5-Phospho-alpha-D-ribose 1-diphosphate (R01073, EC 2.4.2.18). Catalysed by anthranilate phosphoribosyltransferase: trpD (ERS451417_02379).
(3) N-(5-Phospho-D-ribosyl)anthranilate <=> 1-(2-Carboxyphenylamino)-1-deoxy-D-ribulose 5-phosphate (R03509, EC 5.3.1.24). Catalysed by indole-3-glycerol phosphate synthase / phosphoribosylanthranilate isomerase: trpC1 (ERS451417_02380); phosphoribosyl isomerase A: hisA.
(4) 1-(2-Carboxyphenylamino)-1-deoxy-D-ribulose 5-phosphate <=> Indoleglycerol phosphate. 1-(2-Carboxyphenylamino)-1-deoxy-D-ribulose 5-phosphate <=> Indoleglycerol phosphate + CO2 + H2O (R03508, EC 4.1.1.48). Catalysed by indole-3-glycerol phosphate synthase: trpC2 (ERS451417_01577); indole-3-glycerol phosphate synthase / phosphoribosylanthranilate isomerase: trpC1.
(5) Indoleglycerol phosphate <=> L-Tryptophan. L-Serine + Indoleglycerol phosphate <=> L-Tryptophan + D-Glyceraldehyde 3-phosphate + H2O (R02722, EC 4.2.1.20). Catalysed by tryptophan synthase alpha chain: trpA (ERS451417_02385); tryptophan synthase beta chain: trpB1 (ERS451417_02375), trpB2 (ERS451417_02384).

Threonine biosynthesis, aspartate => homoserine => threonine (module M00018, complete in this genome):
(1) L-Aspartate <=> 4-Phospho-L-aspartate. ATP + L-Aspartate <=> ADP + 4-Phospho-L-aspartate (R00480, EC 2.7.2.4). Catalysed by aspartate kinase: lysC (ERS451417_00199).
(2) 4-Phospho-L-aspartate <=> L-Aspartate 4-semialdehyde. L-Aspartate 4-semialdehyde + Orthophosphate + NADP+ <=> 4-Phospho-L-aspartate + NADPH + H+ (R02291, EC 1.2.1.11). Catalysed by aspartate-semialdehyde dehydrogenase: asd (ERS451417_00200).
(3) L-Aspartate 4-semialdehyde <=> L-Homoserine. L-Homoserine + NAD+ <=> L-Aspartate 4-semialdehyde + NADH + H+ (R01773, EC 1.1.1.3). Catalysed by homoserine dehydrogenase: hom (ERS451417_00946). Alternatively: L-Homoserine + NADP+ <=> L-Aspartate 4-semialdehyde + NADPH + H+ (R01775, EC 1.1.1.3). Catalysed by homoserine dehydrogenase: hom.
(4) L-Homoserine <=> O-Phospho-L-homoserine. ATP + L-Homoserine <=> ADP + O-Phospho-L-homoserine (R01771, EC 2.7.1.39). Catalysed by homoserine kinase: thrB (ERS451417_00947).
(5) O-Phospho-L-homoserine <=> L-Threonine. O-Phospho-L-homoserine + H2O <=> L-Threonine + Orthophosphate (R01466, EC 4.2.3.1). Catalysed by threonine synthase: thrC (ERS451417_01676).

Leucine biosynthesis, 2-oxoisovalerate => 2-oxoisocaproate (module M00432, complete in this genome):
(1) 3-Methyl-2-oxobutanoic acid + Acetyl-CoA <=> alpha-Isopropylmalate. alpha-Isopropylmalate + CoA <=> Acetyl-CoA + 3-Methyl-2-oxobutanoic acid + H2O (R01213, EC 2.3.3.13). Catalysed by 2-isopropylmalate synthase: leuA (ERS451417_00188).
(2) alpha-Isopropylmalate <=> (2R,3S)-3-Isopropylmalate. alpha-Isopropylmalate <=> 2-Isopropylmaleate + H2O (R03968, EC 4.2.1.33). Catalysed by 3-isopropylmalate/(R)-2-methylmalate dehydratase large subunit: leuC (ERS451417_01042); 3-isopropylmalate/(R)-2-methylmalate dehydratase small subunit: leuD (ERS451417_01043). Then: (2R,3S)-3-Isopropylmalate <=> 2-Isopropylmaleate + H2O (R04001, EC 4.2.1.33). Catalysed by 3-isopropylmalate/(R)-2-methylmalate dehydratase large subunit: leuC; 3-isopropylmalate/(R)-2-methylmalate dehydratase small subunit: leuD.
(3) (2R,3S)-3-Isopropylmalate => 4-Methyl-2-oxopentanoate. (2R,3S)-3-Isopropylmalate + NAD+ <=> (2S)-2-Isopropyl-3-oxosuccinate + NADH + H+ (R04426, EC 1.1.1.85). Catalysed by 3-isopropylmalate dehydrogenase: leuB (ERS451417_01015). Then: 4-Methyl-2-oxopentanoate + CO2 <=> (2S)-2-Isopropyl-3-oxosuccinate (R01652). Non-enzymatic.

dTDP-L-Rha biosynthesis, Glc-1P => dTDP-L-Rha (module M00793, complete in this genome):
(1) D-Glucose 1-phosphate <=> dTDP-glucose. dTTP + D-Glucose 1-phosphate <=> Diphosphate + dTDP-glucose (R02328, EC 2.7.7.24). Catalysed by glucose-1-phosphate thymidylyltransferase: rmlA (ERS451417_00284).
(2) dTDP-glucose <=> dTDP-4-oxo-6-deoxy-D-glucose. dTDP-glucose <=> dTDP-4-oxo-6-deoxy-D-glucose + H2O (R06513, EC 4.2.1.46). Catalysed by dTDP-glucose 4,6-dehydratase: rmlB (ERS451417_00286).
(3) dTDP-4-oxo-6-deoxy-D-glucose <=> dTDP-4-dehydro-beta-L-rhamnose (R06514, EC 5.1.3.13). Catalysed by dTDP-4-dehydrorhamnose 3,5-epimerase/reductase: rmlD (ERS451417_00285).
(4) dTDP-4-dehydro-beta-L-rhamnose <=> dTDP-L-rhamnose. dTDP-L-rhamnose + NADP+ <=> dTDP-4-dehydro-beta-L-rhamnose + NADPH + H+ (R02777, EC 1.1.1.133). Catalysed by dTDP-4-dehydrorhamnose 3,5-epimerase/reductase: rmlD.

C10-C20 isoprenoid biosynthesis, bacteria (module M00364, complete in this genome):
(1) Dimethylallyl diphosphate + Isopentenyl diphosphate <=> Geranyl diphosphate. Dimethylallyl diphosphate + Isopentenyl diphosphate <=> Diphosphate + Geranyl diphosphate (R01658, EC 2.5.1.1). Catalysed by geranylgeranyl diphosphate synthase, type I: crtE (ERS451417_01636).
(2) Geranyl diphosphate + Isopentenyl diphosphate <=> trans,trans-Farnesyl diphosphate. Geranyl diphosphate + Isopentenyl diphosphate <=> Diphosphate + trans,trans-Farnesyl diphosphate (R02003, EC 2.5.1.10). Catalysed by geranylgeranyl diphosphate synthase, type I: crtE.
(3) trans,trans-Farnesyl diphosphate + Isopentenyl diphosphate <=> Geranylgeranyl diphosphate. trans,trans-Farnesyl diphosphate + Isopentenyl diphosphate <=> Diphosphate + Geranylgeranyl diphosphate (R02061, EC 2.5.1.29). Catalysed by geranylgeranyl diphosphate synthase, type I: crtE.

Cysteine biosynthesis, serine => cysteine (module M00021, complete in this genome):
(1) L-Serine <=> O-Acetyl-L-serine. L-Serine + Acetyl-CoA <=> O-Acetyl-L-serine + CoA (R00586, EC 2.3.1.30). Catalysed by serine O-acetyltransferase: cysE (ERS451417_01895).
(2) O-Acetyl-L-serine + Hydrogen sulfide <=> L-Cysteine. O-Acetyl-L-serine + Hydrogen sulfide <=> L-Cysteine + Acetate (R00897, EC 2.5.1.47). Catalysed by cysteine synthase: cysK (ERS451417_01894).

Heme biosynthesis, plants and bacteria, glutamate => heme (module M00121, partly present):
(1) L-Glutamate <=> L-Glutamyl-tRNA(Glu). tRNA(Glu) + L-Glutamate + ATP <=> L-Glutamyl-tRNA(Glu) + Diphosphate + AMP (R05578, EC 6.1.1.17). Catalysed by glutamyl-tRNA synthetase: gltX (ERS451417_00171), gltS (ERS451417_01025).
(2) L-Glutamyl-tRNA(Glu) <=> (S)-4-Amino-5-oxopentanoate. L-Glutamyl-tRNA(Glu) + NADPH + H+ <=> (S)-4-Amino-5-oxopentanoate + tRNA(Glu) + NADP+ (R04109, EC 1.2.1.70). Catalysed by glutamyl-tRNA reductase: hemA (ERS451417_00323).
(3) (S)-4-Amino-5-oxopentanoate <=> 5-Aminolevulinate. 5-Aminolevulinate <=> (S)-4-Amino-5-oxopentanoate (R02272, EC 5.4.3.8). Catalysed by glutamate-1-semialdehyde 2,1-aminomutase: hemL (ERS451417_00332).
(4) 5-Aminolevulinate <=> Porphobilinogen. 2 5-Aminolevulinate <=> Porphobilinogen + 2 H2O (R00036, EC 4.2.1.24). Catalysed by porphobilinogen synthase: hemB (ERS451417_00326).
(5) Porphobilinogen <=> Hydroxymethylbilane. 4 Porphobilinogen + H2O <=> Hydroxymethylbilane + 4 Ammonia (R00084, EC 2.5.1.61). Catalysed by hydroxymethylbilane synthase: hemC (ERS451417_00324).
(6) Hydroxymethylbilane <=> Uroporphyrinogen III. Hydroxymethylbilane <=> Uroporphyrinogen III + H2O (R03165, EC 4.2.1.75). Catalysed by uroporphyrinogen III methyltransferase / synthase: hemD (ERS451417_00325).
(7) Uroporphyrinogen III <=> Coproporphyrinogen III. Uroporphyrinogen III <=> Coproporphyrinogen III + 4 CO2 (R03197, EC 4.1.1.37). Catalysed by uroporphyrinogen decarboxylase: hemE (ERS451417_00330).
(8) Coproporphyrinogen III <=> Protoporphyrinogen IX. Reaction R03220 or R06895. No gene is listed for this step.
(9) Protoporphyrinogen IX <=> Protoporphyrin. Protoporphyrinogen IX + 3 Oxygen <=> Protoporphyrin + 3 Hydrogen peroxide (R03222, EC 1.3.3.4). Catalysed by protoporphyrinogen/coproporphyrinogen III oxidase: hemG (ERS451417_00331).
(10) Protoporphyrin <=> Heme. Protoporphyrin + Fe2+ <=> Heme + 2 H+ (R00310, EC 4.98.1.1). Catalysed by protoporphyrin/coproporphyrin ferrochelatase: hemH (ERS451417_01281).

Riboflavin biosynthesis, plants and bacteria, GTP => riboflavin/FMN/FAD (module M00125, partly present):
(1) GTP <=> 2,5-Diamino-6-(5-phospho-D-ribosylamino)pyrimidin-4(3H)-one. GTP + 4 H2O <=> Formate + 2,5-Diamino-6-(5-phospho-D-ribosylamino)pyrimidin-4(3H)-one + 2 Orthophosphate (R00425, EC 3.5.4.25). Catalysed by 3,4-dihydroxy 2-butanone 4-phosphate synthase / GTP cyclohydrolase II: ribA (ERS451417_01317).
(2) 2,5-Diamino-6-(5-phospho-D-ribosylamino)pyrimidin-4(3H)-one <=> 5-Amino-6-(5'-phosphoribosylamino)uracil. 2,5-Diamino-6-(5-phospho-D-ribosylamino)pyrimidin-4(3H)-one + H2O <=> 5-Amino-6-(5'-phosphoribosylamino)uracil + Ammonia (R03459, EC 3.5.4.26). Catalysed by diaminohydroxyphosphoribosylaminopyrimidine deaminase / 5-amino-6-(5-phosphoribosylamino)uracil reductase: ribD_1 (ERS451417_01319).
(3) 5-Amino-6-(5'-phosphoribosylamino)uracil <=> 5-Amino-6-(5'-phospho-D-ribitylamino)uracil. 5-Amino-6-(5'-phospho-D-ribitylamino)uracil + NADP+ <=> 5-Amino-6-(5'-phosphoribosylamino)uracil + NADPH + H+ (R03458, EC 1.1.1.193). Catalysed by diaminohydroxyphosphoribosylaminopyrimidine deaminase / 5-amino-6-(5-phosphoribosylamino)uracil reductase: ribD_1.
(4) 5-Amino-6-(5'-phospho-D-ribitylamino)uracil <=> 5-Amino-6-(1-D-ribitylamino)uracil. Reaction R07280. No gene is listed for this step.
(5) New starting compound: D-Ribulose 5-phosphate <=> L-3,4-Dihydroxybutan-2-one 4-phosphate. D-Ribulose 5-phosphate <=> L-3,4-Dihydroxybutan-2-one 4-phosphate + Formate (R07281, EC 4.1.99.12). Catalysed by 3,4-dihydroxy 2-butanone 4-phosphate synthase / GTP cyclohydrolase II: ribA.
(6) 5-Amino-6-(1-D-ribitylamino)uracil + L-3,4-Dihydroxybutan-2-one 4-phosphate <=> 6,7-Dimethyl-8-(D-ribityl)lumazine. 5-Amino-6-(1-D-ribitylamino)uracil + L-3,4-Dihydroxybutan-2-one 4-phosphate <=> 6,7-Dimethyl-8-(D-ribityl)lumazine + 2 H2O + Orthophosphate (R04457, EC 2.5.1.78). Catalysed by 6,7-dimethyl-8-ribityllumazine synthase: ribH (ERS451417_01316).
(7) 6,7-Dimethyl-8-(D-ribityl)lumazine <=> Riboflavin. 2 6,7-Dimethyl-8-(D-ribityl)lumazine <=> Riboflavin + 5-Amino-6-(1-D-ribitylamino)uracil (R00066, EC 2.5.1.9). Catalysed by riboflavin synthase: ribE (ERS451417_01318).
(8) Riboflavin <=> FMN. ATP + Riboflavin <=> ADP + FMN (R00549, EC 2.7.1.26). Catalysed by riboflavin kinase / FMN adenylyltransferase: ribF (ERS451417_01495).
(9) FMN <=> FAD. ATP + FMN <=> Diphosphate + FAD (R00161, EC 2.7.7.2). Catalysed by riboflavin kinase / FMN adenylyltransferase: ribF.

Menaquinone biosynthesis, chorismate (+ polyprenyl-PP) => menaquinol (module M00116, partly present):
(1) Chorismate <=> Isochorismate (R01717, EC 5.4.4.2). Catalysed by isochorismate synthase: menF (ERS451417_01024).
(2) Isochorismate <=> 2-Succinyl-5-enolpyruvyl-6-hydroxy-3-cyclohexene-1-carboxylate. Isochorismate + 2-Oxoglutarate <=> 2-Succinyl-5-enolpyruvyl-6-hydroxy-3-cyclohexene-1-carboxylate + CO2 (R08165, EC 2.2.1.9). Catalysed by 2-succinyl-5-enolpyruvyl-6-hydroxy-3-cyclohexene-1-carboxylate synthase: menD (ERS451417_00345).
(3) 2-Succinyl-5-enolpyruvyl-6-hydroxy-3-cyclohexene-1-carboxylate <=> (1R,6R)-6-Hydroxy-2-succinylcyclohexa-2,4-diene-1-carboxylate. Reaction R08166. No gene is listed for this step.
(4) (1R,6R)-6-Hydroxy-2-succinylcyclohexa-2,4-diene-1-carboxylate <=> 2-Succinylbenzoate. 2-Succinylbenzoate + H2O <=> (1R,6R)-6-Hydroxy-2-succinylcyclohexa-2,4-diene-1-carboxylate (R04031, EC 4.2.1.113). Catalysed by o-succinylbenzoate synthase: menC (ERS451417_00344).
(5) 2-Succinylbenzoate <=> 2-Succinylbenzoyl-CoA. ATP + 2-Succinylbenzoate + CoA <=> AMP + Diphosphate + 2-Succinylbenzoyl-CoA (R04030, EC 6.2.1.26). Catalysed by o-succinylbenzoate---CoA ligase: menE (ERS451417_00342).
(6) 2-Succinylbenzoyl-CoA <=> 1,4-Dihydroxy-2-naphthoyl-CoA. 2-Succinylbenzoyl-CoA <=> 1,4-Dihydroxy-2-naphthoyl-CoA + H2O (R07263, EC 4.1.3.36). Catalysed by naphthoate synthase: menB (ERS451417_00343).
(7) 1,4-Dihydroxy-2-naphthoyl-CoA <=> 1,4-Dihydroxy-2-naphthoate. 1,4-Dihydroxy-2-naphthoyl-CoA + H2O <=> 1,4-Dihydroxy-2-naphthoate + CoA (R07262, EC 3.1.2.28). Catalysed by 1,4-dihydroxy-2-naphthoyl-CoA hydrolase: ERS451417_01213.
(8) 1,4-Dihydroxy-2-naphthoate + all-trans-Polyprenyl diphosphate <=> Demethylmenaquinol. all-trans-Polyprenyl diphosphate + 1,4-Dihydroxy-2-naphthoate <=> Demethylmenaquinol + Diphosphate + CO2 (R10757, EC 2.5.1.74). Catalysed by 1,4-dihydroxy-2-naphthoate polyprenyltransferase: menA (ERS451417_00340).
(9) Demethylmenaquinol <=> Menaquinol. Demethylmenaquinol + S-Adenosyl-L-methionine <=> Menaquinol + S-Adenosyl-L-homocysteine (R09736, EC 2.1.1.163). Catalysed by demethylmenaquinone methyltransferase / 2-methoxy-6-polyprenyl-1,4-benzoquinol methylase: ubiE (ERS451417_00348).

Lysine biosynthesis, DAP aminotransferase pathway, aspartate => lysine (module M00527, partly present):
(1) L-Aspartate <=> 4-Phospho-L-aspartate. Reaction R00480 (lysC), as in step 1 of module M00018.
(2) 4-Phospho-L-aspartate <=> L-Aspartate 4-semialdehyde. Reaction R02291 (asd), as in step 2 of module M00018.
(3) L-Aspartate 4-semialdehyde <=> (2S,4S)-4-Hydroxy-2,3,4,5-tetrahydrodipicolinate. L-Aspartate 4-semialdehyde + Pyruvate <=> (2S,4S)-4-Hydroxy-2,3,4,5-tetrahydrodipicolinate + H2O (R10147, EC 4.3.3.7). Catalysed by 4-hydroxy-tetrahydrodipicolinate synthase: dapA_1 (ERS451417_00446), dapA_2 (ERS451417_01489).
(4) (2S,4S)-4-Hydroxy-2,3,4,5-tetrahydrodipicolinate <=> 2,3,4,5-Tetrahydrodipicolinate. 2,3,4,5-Tetrahydrodipicolinate + NAD+ + H2O <=> (2S,4S)-4-Hydroxy-2,3,4,5-tetrahydrodipicolinate + NADH + H+ (R04198, EC 1.17.1.8). Catalysed by 4-hydroxy-tetrahydrodipicolinate reductase: dapB (ERS451417_01491). Alternatively: 2,3,4,5-Tetrahydrodipicolinate + NADP+ + H2O <=> (2S,4S)-4-Hydroxy-2,3,4,5-tetrahydrodipicolinate + NADPH + H+ (R04199, EC 1.17.1.8). Catalysed by 4-hydroxy-tetrahydrodipicolinate reductase: dapB.
(5) 2,3,4,5-Tetrahydrodipicolinate <=> LL-2,6-Diaminoheptanedioate. Reaction R07613. No gene is listed for this step.
(6) LL-2,6-Diaminoheptanedioate <=> meso-2,6-Diaminoheptanedioate (R02735, EC 5.1.1.7). Catalysed by diaminopimelate epimerase: dapF (ERS451417_01465).
(7) meso-2,6-Diaminoheptanedioate <=> L-Lysine. meso-2,6-Diaminoheptanedioate <=> L-Lysine + CO2 (R00451, EC 4.1.1.20). Catalysed by diaminopimelate decarboxylase: lysA (ERS451417_00945).

Ornithine-ammonia cycle (module M00978, partly present):
(1) Ammonia <=> L-Glutamine. ATP + L-Glutamate + Ammonia <=> ADP + Orthophosphate + L-Glutamine (R00253, EC 6.3.1.2). Catalysed by glutamine synthetase: glnA1 (ERS451417_01668), glnA2 (ERS451417_01681).
(2) L-Glutamine <=> Carbamoyl phosphate. 2 ATP + L-Glutamine + HCO3- + H2O <=> 2 ADP + Orthophosphate + L-Glutamate + Carbamoyl phosphate (R00575, EC 6.3.5.5). Catalysed by carbamoyl-phosphate synthase large subunit: carB (ERS451417_01331); carbamoyl-phosphate synthase small subunit: carA (ERS451417_01332).
(3) Carbamoyl phosphate <=> L-Citrulline. Carbamoyl phosphate + L-Ornithine <=> Orthophosphate + L-Citrulline (R01398, EC 2.1.3.3). Catalysed by ornithine carbamoyltransferase: argF (ERS451417_01164).
(4) L-Citrulline <=> N-(L-Arginino)succinate. ATP + L-Citrulline + L-Aspartate <=> AMP + Diphosphate + N-(L-Arginino)succinate (R01954, EC 6.3.4.5). Catalysed by argininosuccinate synthase: argG (ERS451417_01166).
(5) N-(L-Arginino)succinate <=> L-Arginine. N-(L-Arginino)succinate <=> Fumarate + L-Arginine (R01086, EC 4.3.2.1). Catalysed by argininosuccinate lyase: argH (ERS451417_01167).
(6) L-Arginine <=> CO2 + Ammonia. Reaction R13308. No gene is listed for this step.

Glyoxylate cycle (module M00012, partly present):
(1) Acetyl-CoA + Oxaloacetate <=> Citrate. Citrate + CoA <=> Acetyl-CoA + H2O + Oxaloacetate (R00351, EC 2.3.3.1). Catalysed by citrate synthase: gltA (ERS451417_00713).
(2) Citrate <=> cis-Aconitate. Citrate <=> cis-Aconitate + H2O (R01325, EC 4.2.1.3). Catalysed by aconitate hydratase A / 2-methylisocitrate dehydratase: acnA (ERS451417_01283).
(3) cis-Aconitate <=> Isocitrate. Isocitrate <=> cis-Aconitate + H2O (R01900, EC 4.2.1.3). Catalysed by aconitate hydratase A / 2-methylisocitrate dehydratase: acnA.
(4) Isocitrate <=> Glyoxylate. Reaction R00479. No gene is listed for this step.
(5) Acetyl-CoA + Glyoxylate => (S)-Malate. Reaction R00472 or R00473 then R10612. No gene is listed for this step.
(6) (S)-Malate <=> Oxaloacetate. (S)-Malate + NAD+ <=> Oxaloacetate + NADH + H+ (R00342, EC 1.1.1.37). Catalysed by malate dehydrogenase: mdh (ERS451417_01803).

Pantothenate biosynthesis, valine/L-aspartate => pantothenate (module M00119, partly present):
(1) L-Valine <=> 3-Methyl-2-oxobutanoic acid. Reaction R01214 (ilvE), as in step 5 of module M00019.
(2) 3-Methyl-2-oxobutanoic acid <=> 2-Dehydropantoate. 5,10-Methylenetetrahydrofolate + 3-Methyl-2-oxobutanoic acid + H2O <=> Tetrahydrofolate + 2-Dehydropantoate (R01226, EC 2.1.2.11). Catalysed by 3-methyl-2-oxobutanoate hydroxymethyltransferase: panB (ERS451417_02383).
(3) 2-Dehydropantoate <=> (R)-Pantoate. (R)-Pantoate + NADP+ <=> 2-Dehydropantoate + NADPH + H+ (R02472, EC 1.1.1.169). Catalysed by 2-dehydropantoate 2-reductase: ERS451417_00854.
(4) New starting compound: L-Aspartate <=> beta-Alanine. Reaction R00489. No gene is listed for this step.
(5) (R)-Pantoate + beta-Alanine <=> Pantothenate. ATP + (R)-Pantoate + beta-Alanine <=> AMP + Diphosphate + Pantothenate (R02473, EC 6.3.2.1). Catalysed by pantoate--beta-alanine ligase: panC1 (ERS451417_02009), panC2 (ERS451417_02382).

Phenylalanine biosynthesis, chorismate => phenylpyruvate => phenylalanine (module M00024, partly present):
(1) Chorismate <=> Prephenate (R01715, EC 5.4.99.5). Catalysed by chorismate mutase: ERS451417_00741.
(2) Prephenate <=> Phenylpyruvate. Prephenate <=> Phenylpyruvate + H2O + CO2 (R01373, EC 4.2.1.51). Catalysed by prephenate dehydratase: pheA (ERS451417_02268).
(3) Phenylpyruvate <=> L-Phenylalanine. L-Phenylalanine + 2-Oxoglutarate <=> Phenylpyruvate + L-Glutamate (R00694, EC 2.6.1.9). Catalysed by histidinol-phosphate aminotransferase: pat, hisC, cobC.

Trehalose biosynthesis, D-glucose-1P => trehalose (module M00565, partly present):
(1) D-Glucose 1-phosphate <=> ADP-glucose. ATP + D-Glucose 1-phosphate <=> Diphosphate + ADP-glucose (R00948, EC 2.7.7.27). Catalysed by glucose-1-phosphate adenylyltransferase: glgC_2 (ERS451417_00895).
(2) ADP-glucose <=> Amylose. Reaction R02421. No gene is listed for this step.
(3) Amylose <=> Starch (R02110, EC 2.4.1.18). Catalysed by 1,4-alpha-glucan branching enzyme: glgB (ERS451417_00974).
(4) Starch <=> Maltodextrin. Starch + n H2O <=> (n+1) Maltodextrin (R11261, EC 3.2.1.68). Catalysed by isoamylase: glgX_1 (ERS451417_01593).
(5) Maltodextrin <=> 1-alpha-D-[(1->4)-alpha-D-Glucosyl](n-1)-alpha-D-glucopyranoside. Reaction R01824. No gene is listed for this step.
(6) 1-alpha-D-[(1->4)-alpha-D-Glucosyl](n-1)-alpha-D-glucopyranoside <=> alpha,alpha-Trehalose. Reaction R11256. No gene is listed for this step.

Further reactions:
Acetyl-CoA <=> Acetoacetyl-CoA. 2 Acetyl-CoA <=> CoA + Acetoacetyl-CoA (R00238, EC 2.3.1.9). Catalysed by acetyl-CoA C-acetyltransferase: fadA (ERS451417_02160).
2-Phosphoglycolate <=> Glycolate. 2-Phosphoglycolate + H2O <=> Glycolate + Orthophosphate (R01334, EC 3.1.3.18). Catalysed by phosphoglycolate phosphatase: pgp (ERS451417_01694).
Hydrogen peroxide <=> Oxygen. 2 Hydrogen peroxide <=> Oxygen + 2 H2O (R00009, EC 1.11.1.6). Catalysed by catalase: katA (ERS451417_00208).
Glycine <=> L-Serine. 5,10-Methylenetetrahydrofolate + Glycine + H2O <=> Tetrahydrofolate + L-Serine (R00945, EC 2.1.2.1). Catalysed by glycine hydroxymethyltransferase: glyA (ERS451417_00836).
Glycine <=> Ammonia. Glycine + Tetrahydrofolate + NAD+ <=> 5,10-Methylenetetrahydrofolate + Ammonia + CO2 + NADH + H+ (R01221, EC 1.4.1.27). Catalysed by dihydrolipoyl dehydrogenase: lpd (ERS451417_00291).
2-Methoxy-6-all-trans-polyprenyl-1,4-benzoquinol <=> 5-Methoxy-2-methyl-3-(all-trans-polyprenyl)benzene-1,4-diol. S-Adenosyl-L-methionine + 2-Methoxy-6-all-trans-polyprenyl-1,4-benzoquinol <=> S-Adenosyl-L-homocysteine + 5-Methoxy-2-methyl-3-(all-trans-polyprenyl)benzene-1,4-diol (R09737, EC 2.1.1.201). Catalysed by demethylmenaquinone methyltransferase / 2-methoxy-6-polyprenyl-1,4-benzoquinol methylase: ubiE.
D-Fructose 6-phosphate <=> D-Mannose 6-phosphate. D-Mannose 6-phosphate <=> D-Fructose 6-phosphate (R00772, EC 5.3.1.8). Catalysed by mannose-6-phosphate isomerase: manA (ERS451417_00624).
D-Mannose 6-phosphate <=> D-Mannose 1-phosphate (R01818, EC 5.4.2.8). Catalysed by phosphomannomutase: pmmB (ERS451417_00196), pmmA (ERS451417_00622).
D-Mannose 1-phosphate <=> GDP-mannose. GTP + D-Mannose 1-phosphate <=> Diphosphate + GDP-mannose (R00885, EC 2.7.7.13). Catalysed by mannose-1-phosphate guanylyltransferase: glgC_1 (ERS451417_00618).
Uroporphyrinogen III <=> Precorrin 2. 2 S-Adenosyl-L-methionine + Uroporphyrinogen III <=> 2 S-Adenosyl-L-homocysteine + Precorrin 2 (R03194, EC 2.1.1.107). Catalysed by uroporphyrin-III C-methyltransferase: cysG (ERS451417_01509); uroporphyrinogen III methyltransferase / synthase: hemD.
Anthraniloyl-CoA <=> 2-Methylquinolin-4-ol. Anthraniloyl-CoA + 2 Malonyl-CoA <=> 2-Methylquinolin-4-ol + 3 CO2 + 3 CoA (R12049, EC 2.3.1.-). Catalysed by acyl carrier protein: acpP (ERS451417_01705).
Indoleglycerol phosphate <=> Indole. Indoleglycerol phosphate <=> Indole + D-Glyceraldehyde 3-phosphate (R02340, EC 4.2.1.20). Catalysed by tryptophan synthase alpha chain: trpA; tryptophan synthase beta chain: trpB1, trpB2.
L-Methionine <=> S-Adenosyl-L-methionine. Orthophosphate + Diphosphate + S-Adenosyl-L-methionine <=> ATP + L-Methionine + H2O (R00177, EC 2.5.1.6). Catalysed by S-adenosylmethionine synthetase: metK (ERS451417_01325).
Fe-coproporphyrin III <=> Heme. Fe-coproporphyrin III + 2 S-Adenosyl-L-methionine <=> Heme + 2 CO2 + 2 5'-Deoxyadenosine + 2 L-Methionine (R12002, EC 1.3.98.6). Catalysed by AdoMet-dependent heme synthase: ERS451417_01146.
Fe-coproporphyrin III <=> Heme. Fe-coproporphyrin III + 2 Hydrogen peroxide <=> Heme + 2 CO2 + 4 H2O (R11522, EC 1.3.98.5). Catalysed by hydrogen peroxide-dependent heme synthase: ERS451417_01417.
L-Arogenate <=> L-Phenylalanine. L-Arogenate <=> L-Phenylalanine + H2O + CO2 (R00691, EC 4.2.1.51). Catalysed by prephenate dehydratase: pheA.
